A KEGG organism pathway
Organism: Lactococcus lactis AI06 (Prokaryotes > Bacteria > Bacilli > Lactococcus) (part 1 of 2)
Derived from the reference map by orthology, which does not show that the pathway is active here.

[Reaction sequence 1]
1) Pyruvate <=> (S)-2-Acetolactate. (S)-2-Acetolactate + CO2 <=> 2 Pyruvate (R00226, EC 2.2.1.6). Catalysed by acetolactate synthase I/II/III large subunit: ilvB (LG36_1176), als (LG36_1204); acetolactate synthase I/III small subunit: ilvH (LG36_1175).
2) (S)-2-Acetolactate <=> 3-Hydroxy-3-methyl-2-oxobutanoic acid (R05071, EC 1.1.1.86). Catalysed by ketol-acid reductoisomerase: ilvC (LG36_1174).
3) 3-Hydroxy-3-methyl-2-oxobutanoic acid <=> (R)-2,3-Dihydroxy-3-methylbutanoate. (R)-2,3-Dihydroxy-3-methylbutanoate + NADP+ <=> 3-Hydroxy-3-methyl-2-oxobutanoic acid + NADPH + H+ (R04440, EC 1.1.1.86). Catalysed by ketol-acid reductoisomerase: ilvC.
  Alternative to steps 2-3: (S)-2-Acetolactate => (R)-2,3-Dihydroxy-3-methylbutanoate. (R)-2,3-Dihydroxy-3-methylbutanoate + NADP+ <=> (S)-2-Acetolactate + NADPH + H+ (R04439, EC 1.1.1.86). Catalysed by ketol-acid reductoisomerase: ilvC.
4) (R)-2,3-Dihydroxy-3-methylbutanoate <=> 3-Methyl-2-oxobutanoic acid. (R)-2,3-Dihydroxy-3-methylbutanoate <=> 3-Methyl-2-oxobutanoic acid + H2O (R04441, EC 4.2.1.9). Catalysed by dihydroxy-acid dehydratase: ilvD (LG36_1177).
5) 3-Methyl-2-oxobutanoic acid <=> L-Valine. L-Valine + 2-Oxoglutarate <=> 3-Methyl-2-oxobutanoic acid + L-Glutamate (R01214, EC 2.6.1.42). Catalysed by branched-chain amino acid aminotransferase: bcaT (LG36_1113).
6) New starting compound: 2-Oxobutanoate <=> (S)-2-Aceto-2-hydroxybutanoate. Pyruvate + 2-Oxobutanoate <=> (S)-2-Aceto-2-hydroxybutanoate + CO2 (R08648, EC 2.2.1.6). Catalysed by acetolactate synthase I/II/III large subunit: ilvB, als; acetolactate synthase I/III small subunit: ilvH.
7) (S)-2-Aceto-2-hydroxybutanoate <=> (R)-3-Hydroxy-3-methyl-2-oxopentanoate (R05069, EC 1.1.1.86). Catalysed by ketol-acid reductoisomerase: ilvC.
8) (R)-3-Hydroxy-3-methyl-2-oxopentanoate <=> (R)-2,3-Dihydroxy-3-methylpentanoate. (R)-2,3-Dihydroxy-3-methylpentanoate + NADP+ <=> (R)-3-Hydroxy-3-methyl-2-oxopentanoate + NADPH + H+ (R05068, EC 1.1.1.86). Catalysed by ketol-acid reductoisomerase: ilvC.
9) (R)-2,3-Dihydroxy-3-methylpentanoate <=> (S)-3-Methyl-2-oxopentanoic acid. (R)-2,3-Dihydroxy-3-methylpentanoate <=> (S)-3-Methyl-2-oxopentanoic acid + H2O (R05070, EC 4.2.1.9). Catalysed by dihydroxy-acid dehydratase: ilvD.
10) (S)-3-Methyl-2-oxopentanoic acid <=> L-Isoleucine. L-Isoleucine + 2-Oxoglutarate <=> (S)-3-Methyl-2-oxopentanoic acid + L-Glutamate (R02199, EC 2.6.1.42). Catalysed by branched-chain amino acid aminotransferase: bcaT.

[Reaction sequence 2]
1) 5-Phospho-alpha-D-ribose 1-diphosphate <=> 1-(5-Phospho-D-ribosyl)-ATP. 1-(5-Phospho-D-ribosyl)-ATP + Diphosphate <=> ATP + 5-Phospho-alpha-D-ribose 1-diphosphate (R01071, EC 2.4.2.17). Catalysed by ATP phosphoribosyltransferase: hisG (LG36_1192); ATP phosphoribosyltransferase regulatory subunit: hisZ (LG36_1193).
2) 1-(5-Phospho-D-ribosyl)-ATP <=> Phosphoribosyl-AMP. 1-(5-Phospho-D-ribosyl)-ATP + H2O <=> Phosphoribosyl-AMP + Diphosphate (R04035, EC 3.6.1.31). Catalysed by phosphoribosyl-AMP cyclohydrolase / phosphoribosyl-ATP pyrophosphohydrolase: hisI (LG36_1185).
3) Phosphoribosyl-AMP <=> 5-(5-Phospho-D-ribosylaminoformimino)-1-(5-phosphoribosyl)-imidazole-4-carboxamide. Phosphoribosyl-AMP + H2O <=> 5-(5-Phospho-D-ribosylaminoformimino)-1-(5-phosphoribosyl)-imidazole-4-carboxamide (R04037, EC 3.5.4.19). Catalysed by phosphoribosyl-AMP cyclohydrolase / phosphoribosyl-ATP pyrophosphohydrolase: hisI.
4) 5-(5-Phospho-D-ribosylaminoformimino)-1-(5-phosphoribosyl)-imidazole-4-carboxamide <=> N-(5'-Phospho-D-1'-ribulosylformimino)-5-amino-1-(5''-phospho-D-ribosyl)-4-imidazolecarboxamide (R04640, EC 5.3.1.16). Catalysed by phosphoribosylformimino-5-aminoimidazole carboxamide ribotide isomerase: hisA (LG36_1187).
5) N-(5'-Phospho-D-1'-ribulosylformimino)-5-amino-1-(5''-phospho-D-ribosyl)-4-imidazolecarboxamide <=> D-erythro-1-(Imidazol-4-yl)glycerol 3-phosphate. N-(5'-Phospho-D-1'-ribulosylformimino)-5-amino-1-(5''-phospho-D-ribosyl)-4-imidazolecarboxamide + L-Glutamine <=> D-erythro-1-(Imidazol-4-yl)glycerol 3-phosphate + 1-(5'-Phosphoribosyl)-5-amino-4-imidazolecarboxamide + L-Glutamate (R04558, EC 4.3.2.10). Catalysed by imidazole glycerol-phosphate synthase subunit HisF: hisF (LG36_1186); imidazole glycerol-phosphate synthase subunit HisH: hisH (LG36_1188).
6) D-erythro-1-(Imidazol-4-yl)glycerol 3-phosphate <=> 3-(Imidazol-4-yl)-2-oxopropyl phosphate. D-erythro-1-(Imidazol-4-yl)glycerol 3-phosphate <=> 3-(Imidazol-4-yl)-2-oxopropyl phosphate + H2O (R03457, EC 4.2.1.19). Catalysed by imidazoleglycerol-phosphate dehydratase: hisB (LG36_1189).
7) 3-(Imidazol-4-yl)-2-oxopropyl phosphate <=> L-Histidinol phosphate. L-Histidinol phosphate + 2-Oxoglutarate <=> 3-(Imidazol-4-yl)-2-oxopropyl phosphate + L-Glutamate (R03243, EC 2.6.1.9). Catalysed by histidinol-phosphate aminotransferase: hisC (LG36_1194).
8) L-Histidinol phosphate <=> L-Histidinol. L-Histidinol phosphate + H2O <=> L-Histidinol + Orthophosphate (R03013, EC 3.1.3.15). Catalysed by histidinol-phosphatase (PHP family): hisK (LG36_1184).
9) L-Histidinol <=> L-Histidinal. L-Histidinol + NAD+ <=> L-Histidinal + NADH + H+ (R03012, EC 1.1.1.23). Catalysed by histidinol dehydrogenase: hisD (LG36_1191).
10) L-Histidinal <=> L-Histidine. L-Histidinal + H2O + NAD+ <=> L-Histidine + NADH + H+ (R01163, EC 1.1.1.23). Catalysed by histidinol dehydrogenase: hisD.

[Reaction sequence 3]
1) GTP <=> 2,5-Diamino-6-(5-phospho-D-ribosylamino)pyrimidin-4(3H)-one. GTP + 4 H2O <=> Formate + 2,5-Diamino-6-(5-phospho-D-ribosylamino)pyrimidin-4(3H)-one + 2 Orthophosphate (R00425, EC 3.5.4.25). Catalysed by 3,4-dihydroxy 2-butanone 4-phosphate synthase / GTP cyclohydrolase II: ribA (LG36_1331).
2) 2,5-Diamino-6-(5-phospho-D-ribosylamino)pyrimidin-4(3H)-one <=> 5-Amino-6-(5'-phosphoribosylamino)uracil. 2,5-Diamino-6-(5-phospho-D-ribosylamino)pyrimidin-4(3H)-one + H2O <=> 5-Amino-6-(5'-phosphoribosylamino)uracil + Ammonia (R03459, EC 3.5.4.26). Catalysed by diaminohydroxyphosphoribosylaminopyrimidine deaminase / 5-amino-6-(5-phosphoribosylamino)uracil reductase: ribG (LG36_1333).
3) 5-Amino-6-(5'-phosphoribosylamino)uracil <=> 5-Amino-6-(5'-phospho-D-ribitylamino)uracil. 5-Amino-6-(5'-phospho-D-ribitylamino)uracil + NADP+ <=> 5-Amino-6-(5'-phosphoribosylamino)uracil + NADPH + H+ (R03458, EC 1.1.1.193). Catalysed by diaminohydroxyphosphoribosylaminopyrimidine deaminase / 5-amino-6-(5-phosphoribosylamino)uracil reductase: ribG.
4) 5-Amino-6-(5'-phospho-D-ribitylamino)uracil <=> 5-Amino-6-(1-D-ribitylamino)uracil. 5-Amino-6-(5'-phospho-D-ribitylamino)uracil + H2O <=> 5-Amino-6-(1-D-ribitylamino)uracil + Orthophosphate (R07280, EC 3.1.3.104). Catalysed by 5-amino-6-(5-phospho-D-ribitylamino)uracil phosphatase: yrjA (LG36_1686).
5) New starting compound: D-Ribulose 5-phosphate <=> L-3,4-Dihydroxybutan-2-one 4-phosphate. D-Ribulose 5-phosphate <=> L-3,4-Dihydroxybutan-2-one 4-phosphate + Formate (R07281, EC 4.1.99.12). Catalysed by 3,4-dihydroxy 2-butanone 4-phosphate synthase / GTP cyclohydrolase II: ribA.
6) 5-Amino-6-(1-D-ribitylamino)uracil + L-3,4-Dihydroxybutan-2-one 4-phosphate <=> 6,7-Dimethyl-8-(D-ribityl)lumazine. 5-Amino-6-(1-D-ribitylamino)uracil + L-3,4-Dihydroxybutan-2-one 4-phosphate <=> 6,7-Dimethyl-8-(D-ribityl)lumazine + 2 H2O + Orthophosphate (R04457, EC 2.5.1.78). Catalysed by 6,7-dimethyl-8-ribityllumazine synthase: ribH (LG36_1330).
7) 6,7-Dimethyl-8-(D-ribityl)lumazine <=> Riboflavin. 2 6,7-Dimethyl-8-(D-ribityl)lumazine <=> Riboflavin + 5-Amino-6-(1-D-ribitylamino)uracil (R00066, EC 2.5.1.9). Catalysed by riboflavin synthase: ribB (LG36_1332).
8) Riboflavin <=> FMN. ATP + Riboflavin <=> ADP + FMN (R00549, EC 2.7.1.26). Catalysed by riboflavin kinase / FMN adenylyltransferase: ribF (LG36_1254).
9) FMN <=> FAD. ATP + FMN <=> Diphosphate + FAD (R00161, EC 2.7.7.2). Catalysed by riboflavin kinase / FMN adenylyltransferase: ribF.

[Reaction sequence 4]
1) Chorismate <=> Isochorismate (R01717, EC 5.4.4.2). Catalysed by menaquinone-specific isochorismate synthase: menF (LG36_0714).
2) Isochorismate <=> 2-Succinyl-5-enolpyruvyl-6-hydroxy-3-cyclohexene-1-carboxylate. Isochorismate + 2-Oxoglutarate <=> 2-Succinyl-5-enolpyruvyl-6-hydroxy-3-cyclohexene-1-carboxylate + CO2 (R08165, EC 2.2.1.9). Catalysed by 2-succinyl-5-enolpyruvyl-6-hydroxy-3-cyclohexene-1-carboxylate synthase: menD (LG36_0713).
3) 2-Succinyl-5-enolpyruvyl-6-hydroxy-3-cyclohexene-1-carboxylate <=> (1R,6R)-6-Hydroxy-2-succinylcyclohexa-2,4-diene-1-carboxylate. 2-Succinyl-5-enolpyruvyl-6-hydroxy-3-cyclohexene-1-carboxylate <=> (1R,6R)-6-Hydroxy-2-succinylcyclohexa-2,4-diene-1-carboxylate + Pyruvate (R08166, EC 4.2.99.20). Catalysed by 2-succinyl-6-hydroxy-2,4-cyclohexadiene-1-carboxylate synthase: menX (LG36_0712).
4) (1R,6R)-6-Hydroxy-2-succinylcyclohexa-2,4-diene-1-carboxylate <=> 2-Succinylbenzoate. 2-Succinylbenzoate + H2O <=> (1R,6R)-6-Hydroxy-2-succinylcyclohexa-2,4-diene-1-carboxylate (R04031, EC 4.2.1.113). Catalysed by o-succinylbenzoate synthase: menC (LG36_0709).
5) 2-Succinylbenzoate <=> 2-Succinylbenzoyl-CoA. ATP + 2-Succinylbenzoate + CoA <=> AMP + Diphosphate + 2-Succinylbenzoyl-CoA (R04030, EC 6.2.1.26). Catalysed by o-succinylbenzoate---CoA ligase: menE (LG36_0710).
6) 2-Succinylbenzoyl-CoA <=> 1,4-Dihydroxy-2-naphthoyl-CoA. 2-Succinylbenzoyl-CoA <=> 1,4-Dihydroxy-2-naphthoyl-CoA + H2O (R07263, EC 4.1.3.36). Catalysed by naphthoate synthase: menB (LG36_0711).
7) 1,4-Dihydroxy-2-naphthoyl-CoA <=> 1,4-Dihydroxy-2-naphthoate. 1,4-Dihydroxy-2-naphthoyl-CoA + H2O <=> 1,4-Dihydroxy-2-naphthoate + CoA (R07262, EC 3.1.2.28). Catalysed by 1,4-dihydroxy-2-naphthoyl-CoA hydrolase: yhdA (LG36_0707).
8) 1,4-Dihydroxy-2-naphthoate + all-trans-Polyprenyl diphosphate <=> Demethylmenaquinol. all-trans-Polyprenyl diphosphate + 1,4-Dihydroxy-2-naphthoate <=> Demethylmenaquinol + Diphosphate + CO2 (R10757, EC 2.5.1.74). Catalysed by 1,4-dihydroxy-2-naphthoate polyprenyltransferase: ybiG (LG36_0162).
9) Demethylmenaquinol <=> Menaquinol. Demethylmenaquinol + S-Adenosyl-L-methionine <=> Menaquinol + S-Adenosyl-L-homocysteine (R09736, EC 2.1.1.163). Catalysed by demethylmenaquinone methyltransferase / 2-methoxy-6-polyprenyl-1,4-benzoquinol methylase: ubiE (LG36_1619).

[Reaction sequence 5]
1) Chorismate <=> Anthranilate. Chorismate + Ammonia <=> Anthranilate + Pyruvate + H2O (R00985, EC 4.1.3.27). Catalysed by anthranilate synthase component I: trpE (LG36_0909); anthranilate synthase component II: trpG (LG36_0910). Alternatively: Chorismate + L-Glutamine <=> Anthranilate + Pyruvate + L-Glutamate (R00986, EC 4.1.3.27). Catalysed by anthranilate synthase component I: trpE; anthranilate synthase component II: trpG.
2) Anthranilate <=> N-(5-Phospho-D-ribosyl)anthranilate. N-(5-Phospho-D-ribosyl)anthranilate + Diphosphate <=> Anthranilate + 5-Phospho-alpha-D-ribose 1-diphosphate (R01073, EC 2.4.2.18). Catalysed by anthranilate phosphoribosyltransferase: trpD (LG36_0911).
3) N-(5-Phospho-D-ribosyl)anthranilate <=> 1-(2-Carboxyphenylamino)-1-deoxy-D-ribulose 5-phosphate (R03509, EC 5.3.1.24). Catalysed by phosphoribosylanthranilate isomerase: trpF (LG36_0914).
4) 1-(2-Carboxyphenylamino)-1-deoxy-D-ribulose 5-phosphate <=> Indoleglycerol phosphate. 1-(2-Carboxyphenylamino)-1-deoxy-D-ribulose 5-phosphate <=> Indoleglycerol phosphate + CO2 + H2O (R03508, EC 4.1.1.48). Catalysed by indole-3-glycerol phosphate synthase: trpC (LG36_0913).
5) Indoleglycerol phosphate <=> L-Tryptophan. L-Serine + Indoleglycerol phosphate <=> L-Tryptophan + D-Glyceraldehyde 3-phosphate + H2O (R02722, EC 4.2.1.20). Catalysed by tryptophan synthase alpha chain: trpA (LG36_0917); tryptophan synthase beta chain: trpB (LG36_0916).

[Reaction sequence 6]
1) L-Aspartate <=> 4-Phospho-L-aspartate. ATP + L-Aspartate <=> ADP + 4-Phospho-L-aspartate (R00480, EC 2.7.2.4). Catalysed by aspartate kinase: thrA (LG36_0722).
2) 4-Phospho-L-aspartate <=> L-Aspartate 4-semialdehyde. L-Aspartate 4-semialdehyde + Orthophosphate + NADP+ <=> 4-Phospho-L-aspartate + NADPH + H+ (R02291, EC 1.2.1.11). Catalysed by aspartate-semialdehyde dehydrogenase: LG36_1571.
3) L-Aspartate 4-semialdehyde <=> L-Homoserine. L-Homoserine + NAD+ <=> L-Aspartate 4-semialdehyde + NADH + H+ (R01773, EC 1.1.1.3). Catalysed by homoserine dehydrogenase: hom (LG36_1222). Alternatively: L-Homoserine + NADP+ <=> L-Aspartate 4-semialdehyde + NADPH + H+ (R01775, EC 1.1.1.3). Catalysed by homoserine dehydrogenase: hom.
4) L-Homoserine <=> O-Phospho-L-homoserine. ATP + L-Homoserine <=> ADP + O-Phospho-L-homoserine (R01771, EC 2.7.1.39). Catalysed by homoserine kinase: thrB (LG36_1221).
5) O-Phospho-L-homoserine <=> L-Threonine. O-Phospho-L-homoserine + H2O <=> L-Threonine + Orthophosphate (R01466, EC 4.2.3.1). Catalysed by threonine synthase: thrC (LG36_2045).

[Reaction sequence 7]
1) 3-Methyl-2-oxobutanoic acid + Acetyl-CoA <=> alpha-Isopropylmalate. alpha-Isopropylmalate + CoA <=> Acetyl-CoA + 3-Methyl-2-oxobutanoic acid + H2O (R01213, EC 2.3.3.13). Catalysed by 2-isopropylmalate synthase: leuA (LG36_1182).
2) alpha-Isopropylmalate <=> (2R,3S)-3-Isopropylmalate. alpha-Isopropylmalate <=> 2-Isopropylmaleate + H2O (R03968, EC 4.2.1.33). Catalysed by 3-isopropylmalate/(R)-2-methylmalate dehydratase large subunit: leuC (LG36_1180); 3-isopropylmalate/(R)-2-methylmalate dehydratase small subunit: leuD (LG36_1179). Then: (2R,3S)-3-Isopropylmalate <=> 2-Isopropylmaleate + H2O (R04001, EC 4.2.1.33). Catalysed by 3-isopropylmalate/(R)-2-methylmalate dehydratase large subunit: leuC; 3-isopropylmalate/(R)-2-methylmalate dehydratase small subunit: leuD.
3) (2R,3S)-3-Isopropylmalate => 4-Methyl-2-oxopentanoate. (2R,3S)-3-Isopropylmalate + NAD+ <=> (2S)-2-Isopropyl-3-oxosuccinate + NADH + H+ (R04426, EC 1.1.1.85). Catalysed by 3-isopropylmalate dehydrogenase: leuB (LG36_1181). Then: 4-Methyl-2-oxopentanoate + CO2 <=> (2S)-2-Isopropyl-3-oxosuccinate (R01652). Non-enzymatic.

[Reaction sequence 8]
1) D-Glucose 1-phosphate <=> dTDP-glucose. dTTP + D-Glucose 1-phosphate <=> Diphosphate + dTDP-glucose (R02328, EC 2.7.7.24). Catalysed by glucose-1-phosphate thymidylyltransferase: rmlA (LG36_0171).
2) dTDP-glucose <=> dTDP-4-oxo-6-deoxy-D-glucose. dTDP-glucose <=> dTDP-4-oxo-6-deoxy-D-glucose + H2O (R06513, EC 4.2.1.46). Catalysed by dTDP-glucose 4,6-dehydratase: rmlB (LG36_0176).
3) dTDP-4-oxo-6-deoxy-D-glucose <=> dTDP-4-dehydro-beta-L-rhamnose (R06514, EC 5.1.3.13). Catalysed by dTDP-4-dehydrorhamnose 3,5-epimerase: rmlC (LG36_0173).
4) dTDP-4-dehydro-beta-L-rhamnose <=> dTDP-L-rhamnose. dTDP-L-rhamnose + NADP+ <=> dTDP-4-dehydro-beta-L-rhamnose + NADPH + H+ (R02777, EC 1.1.1.133). Catalysed by dTDP-4-dehydrorhamnose reductase: rmlD (LG36_0178).

[Reaction sequence 9]
1) Dimethylallyl diphosphate + Isopentenyl diphosphate <=> Geranyl diphosphate. Dimethylallyl diphosphate + Isopentenyl diphosphate <=> Diphosphate + Geranyl diphosphate (R01658, EC 2.5.1.1). Catalysed by geranylgeranyl diphosphate synthase, type II: ispA (LG36_1481).
2) Geranyl diphosphate + Isopentenyl diphosphate <=> trans,trans-Farnesyl diphosphate. Geranyl diphosphate + Isopentenyl diphosphate <=> Diphosphate + trans,trans-Farnesyl diphosphate (R02003, EC 2.5.1.10). Catalysed by geranylgeranyl diphosphate synthase, type II: ispA.
3) trans,trans-Farnesyl diphosphate + Isopentenyl diphosphate <=> Geranylgeranyl diphosphate. trans,trans-Farnesyl diphosphate + Isopentenyl diphosphate <=> Diphosphate + Geranylgeranyl diphosphate (R02061, EC 2.5.1.29). Catalysed by geranylgeranyl diphosphate synthase, type II: ispA.

[Reaction sequence 10]
1) L-Serine <=> O-Acetyl-L-serine. L-Serine + Acetyl-CoA <=> O-Acetyl-L-serine + CoA (R00586, EC 2.3.1.30). Catalysed by serine O-acetyltransferase: cysE (LG36_1809).
2) O-Acetyl-L-serine + Hydrogen sulfide <=> L-Cysteine. O-Acetyl-L-serine + Hydrogen sulfide <=> L-Cysteine + Acetate (R00897, EC 2.5.1.47). Catalysed by cysteine synthase: cysM (LG36_0465), cysK (LG36_0768).

[Reaction sequence 11 (genes listed for only part of it)]
1) L-Aspartate <=> 4-Phospho-L-aspartate. Reaction R00480 (thrA), as in step 1 of reaction sequence 6.
2) 4-Phospho-L-aspartate <=> L-Aspartate 4-semialdehyde. Reaction R02291 (LG36_1571), as in step 2 of reaction sequence 6.
3) L-Aspartate 4-semialdehyde <=> (2S,4S)-4-Hydroxy-2,3,4,5-tetrahydrodipicolinate. L-Aspartate 4-semialdehyde + Pyruvate <=> (2S,4S)-4-Hydroxy-2,3,4,5-tetrahydrodipicolinate + H2O (R10147, EC 4.3.3.7). Catalysed by 4-hydroxy-tetrahydrodipicolinate synthase: dapA (LG36_1569).
4) (2S,4S)-4-Hydroxy-2,3,4,5-tetrahydrodipicolinate <=> 2,3,4,5-Tetrahydrodipicolinate. 2,3,4,5-Tetrahydrodipicolinate + NAD+ + H2O <=> (2S,4S)-4-Hydroxy-2,3,4,5-tetrahydrodipicolinate + NADH + H+ (R04198, EC 1.17.1.8). Catalysed by 4-hydroxy-tetrahydrodipicolinate reductase: dapB (LG36_1508). Alternatively: 2,3,4,5-Tetrahydrodipicolinate + NADP+ + H2O <=> (2S,4S)-4-Hydroxy-2,3,4,5-tetrahydrodipicolinate + NADPH + H+ (R04199, EC 1.17.1.8). Catalysed by 4-hydroxy-tetrahydrodipicolinate reductase: dapB.
5) 2,3,4,5-Tetrahydrodipicolinate <=> LL-2,6-Diaminoheptanedioate. Reaction R07613. No gene is listed for this step.
6) LL-2,6-Diaminoheptanedioate <=> meso-2,6-Diaminoheptanedioate. Reaction R02735. No gene is listed for this step.
7) meso-2,6-Diaminoheptanedioate <=> L-Lysine. meso-2,6-Diaminoheptanedioate <=> L-Lysine + CO2 (R00451, EC 4.1.1.20). Catalysed by diaminopimelate decarboxylase: lysA (LG36_1117).

[Reaction sequence 12 (genes listed for only part of it)]
1) Phosphoenolpyruvate + D-Erythrose 4-phosphate <=> 2-Dehydro-3-deoxy-D-arabino-heptonate 7-phosphate. Phosphoenolpyruvate + D-Erythrose 4-phosphate + H2O <=> 2-Dehydro-3-deoxy-D-arabino-heptonate 7-phosphate + Orthophosphate (R01826, EC 2.5.1.54). Catalysed by 3-deoxy-7-phosphoheptulonate synthase: aroF (LG36_0083), aroH (LG36_1148).
2) 2-Dehydro-3-deoxy-D-arabino-heptonate 7-phosphate <=> 3-Dehydroquinate. 2-Dehydro-3-deoxy-D-arabino-heptonate 7-phosphate <=> 3-Dehydroquinate + Orthophosphate (R03083, EC 4.2.3.4). Catalysed by 3-dehydroquinate synthase: aroB (LG36_1711).
3) 3-Dehydroquinate <=> 3-Dehydroshikimate. 3-Dehydroquinate <=> 3-Dehydroshikimate + H2O (R03084, EC 4.2.1.10). Catalysed by 3-dehydroquinate dehydratase I: aroD (LG36_1595).
4) 3-Dehydroshikimate <=> Shikimate. Reaction R02413. No gene is listed for this step.
5) Shikimate <=> Shikimate 3-phosphate. ATP + Shikimate <=> ADP + Shikimate 3-phosphate (R02412, EC 2.7.1.71). Catalysed by shikimate kinase: aroK (LG36_1697).
6) Shikimate 3-phosphate <=> 5-O-(1-Carboxyvinyl)-3-phosphoshikimate. Phosphoenolpyruvate + Shikimate 3-phosphate <=> Orthophosphate + 5-O-(1-Carboxyvinyl)-3-phosphoshikimate (R03460, EC 2.5.1.19). Catalysed by 3-phosphoshikimate 1-carboxyvinyltransferase: aroA (LG36_1698).
7) 5-O-(1-Carboxyvinyl)-3-phosphoshikimate <=> Chorismate. 5-O-(1-Carboxyvinyl)-3-phosphoshikimate <=> Chorismate + Orthophosphate (R01714, EC 4.2.3.5). Catalysed by chorismate synthase: aroC (LG36_1706).

[Reaction sequence 13 (genes listed for only part of it)]
1) Acetyl-CoA <=> Acetoacetyl-CoA. 2 Acetyl-CoA <=> CoA + Acetoacetyl-CoA (R00238, EC 2.3.1.9). Catalysed by acetyl-CoA C-acetyltransferase: thiL (LG36_1521), fadA (LG36_1738).
2) Acetoacetyl-CoA + Acetyl-CoA <=> (S)-3-Hydroxy-3-methylglutaryl-CoA. (S)-3-Hydroxy-3-methylglutaryl-CoA + CoA <=> Acetyl-CoA + H2O + Acetoacetyl-CoA (R01978, EC 2.3.3.10). Catalysed by hydroxymethylglutaryl-CoA synthase: hmcM (LG36_1522).
3) (S)-3-Hydroxy-3-methylglutaryl-CoA <=> (R)-Mevalonate. Reaction R02082. No gene is listed for this step.
4) (R)-Mevalonate <=> (R)-5-Phosphomevalonate. ATP + (R)-Mevalonate <=> ADP + (R)-5-Phosphomevalonate (R02245, EC 2.7.1.36). Catalysed by mevalonate kinase: mvaK (LG36_0403).
5) (R)-5-Phosphomevalonate <=> (R)-5-Diphosphomevalonate. ATP + (R)-5-Phosphomevalonate <=> ADP + (R)-5-Diphosphomevalonate (R03245, EC 2.7.4.2). Catalysed by phosphomevalonate kinase: LG36_0405.
6) (R)-5-Diphosphomevalonate <=> Isopentenyl diphosphate. ATP + (R)-5-Diphosphomevalonate <=> ADP + Orthophosphate + Isopentenyl diphosphate + CO2 (R01121, EC 4.1.1.33). Catalysed by diphosphomevalonate decarboxylase: mvaD (LG36_0404).
7) Isopentenyl diphosphate <=> Dimethylallyl diphosphate (R01123, EC 5.3.3.2). Catalysed by isopentenyl-diphosphate Delta-isomerase: idi (LG36_0406).

[Reaction sequence 14 (genes listed for only part of it)]
1) Ammonia <=> L-Glutamine. ATP + L-Glutamate + Ammonia <=> ADP + Orthophosphate + L-Glutamine (R00253, EC 6.3.1.2). Catalysed by glutamine synthetase: glnA (LG36_2136).
2) L-Glutamine <=> Carbamoyl phosphate. 2 ATP + L-Glutamine + HCO3- + H2O <=> 2 ADP + Orthophosphate + L-Glutamate + Carbamoyl phosphate (R00575, EC 6.3.5.5). Catalysed by carbamoyl-phosphate synthase large subunit: carB (LG36_1024); carbamoyl-phosphate synthase small subunit: carA (LG36_1550).
3) Carbamoyl phosphate <=> L-Citrulline. Carbamoyl phosphate + L-Ornithine <=> Orthophosphate + L-Citrulline (R01398, EC 2.1.3.3). Catalysed by ornithine carbamoyltransferase: argF (LG36_0787), arcB (LG36_1988).
4) L-Citrulline <=> N-(L-Arginino)succinate. ATP + L-Citrulline + L-Aspartate <=> AMP + Diphosphate + N-(L-Arginino)succinate (R01954, EC 6.3.4.5). Catalysed by argininosuccinate synthase: argG (LG36_0092).
5) N-(L-Arginino)succinate <=> L-Arginine. N-(L-Arginino)succinate <=> Fumarate + L-Arginine (R01086, EC 4.3.2.1). Catalysed by argininosuccinate lyase: argH (LG36_0093).
6) L-Arginine <=> CO2 + Ammonia. Reaction R13308. No gene is listed for this step.

[Reaction sequence 15]
1) Chorismate <=> Prephenate (R01715, EC 5.4.99.5). Catalysed by chorismate mutase: ywiC (LG36_2133).
2) Prephenate <=> Phenylpyruvate. Prephenate <=> Phenylpyruvate + H2O + CO2 (R01373, EC 4.2.1.51). Catalysed by prephenate dehydratase: pheA (LG36_1696).
3) Phenylpyruvate <=> L-Phenylalanine. L-Phenylalanine + 2-Oxoglutarate <=> Phenylpyruvate + L-Glutamate (R00694, EC 2.6.1.9). Catalysed by histidinol-phosphate aminotransferase: hisC.

[Reaction sequence 16 (genes listed for only part of it)]
1) D-Glucose 1-phosphate <=> ADP-glucose. ATP + D-Glucose 1-phosphate <=> Diphosphate + ADP-glucose (R00948, EC 2.7.7.27). Catalysed by glucose-1-phosphate adenylyltransferase: glgC (LG36_0681), glgD (LG36_0682).
2) ADP-glucose <=> Amylose. ADP-glucose + Amylose <=> ADP + Amylose (R02421, EC 2.4.1.21). Catalysed by starch synthase: glgA (LG36_0683).
3) Amylose <=> Starch (R02110, EC 2.4.1.18). Catalysed by 1,4-alpha-glucan branching enzyme: glgB (LG36_0112).
4) Starch <=> Maltodextrin. Reaction R11261. No gene is listed for this step.
5) Maltodextrin <=> 1-alpha-D-[(1->4)-alpha-D-Glucosyl](n-1)-alpha-D-glucopyranoside. Reaction R01824. No gene is listed for this step.
6) 1-alpha-D-[(1->4)-alpha-D-Glucosyl](n-1)-alpha-D-glucopyranoside <=> alpha,alpha-Trehalose. Reaction R11256. No gene is listed for this step.

[Further reactions]
  (S)-3-Hydroxy-3-methylglutaryl-CoA <=> (R)-Mevalonate. (R)-Mevalonate + CoA + 2 NAD+ <=> (S)-3-Hydroxy-3-methylglutaryl-CoA + 2 NADH + 2 H+ (R02081, EC 1.1.1.88). Catalysed by hydroxymethylglutaryl-CoA reductase: mvaA (LG36_1520).
  Protoporphyrin <=> Heme. Protoporphyrin + Fe2+ <=> Heme + 2 H+ (R00310, EC 4.98.1.1). Catalysed by protoporphyrin/coproporphyrin ferrochelatase: hemH (LG36_1517).
  Glycine <=> L-Serine. 5,10-Methylenetetrahydrofolate + Glycine + H2O <=> Tetrahydrofolate + L-Serine (R00945, EC 2.1.2.1). Catalysed by glycine hydroxymethyltransferase: glyA (LG36_0565).
  Glycine <=> Ammonia. Glycine + Tetrahydrofolate + NAD+ <=> 5,10-Methylenetetrahydrofolate + Ammonia + CO2 + NADH + H+ (R01221, EC 1.4.1.27). Catalysed by dihydrolipoyl dehydrogenase: pdhD (LG36_0036).
  2-Methoxy-6-all-trans-polyprenyl-1,4-benzoquinol <=> 5-Methoxy-2-methyl-3-(all-trans-polyprenyl)benzene-1,4-diol. S-Adenosyl-L-methionine + 2-Methoxy-6-all-trans-polyprenyl-1,4-benzoquinol <=> S-Adenosyl-L-homocysteine + 5-Methoxy-2-methyl-3-(all-trans-polyprenyl)benzene-1,4-diol (R09737, EC 2.1.1.201). Catalysed by demethylmenaquinone methyltransferase / 2-methoxy-6-polyprenyl-1,4-benzoquinol methylase: ubiE.
  D-Fructose 6-phosphate <=> D-Mannose 6-phosphate. D-Mannose 6-phosphate <=> D-Fructose 6-phosphate (R00772, EC 5.3.1.8). Catalysed by mannose-6-phosphate isomerase: manA (LG36_0754).
  D-Glyceraldehyde 3-phosphate + Pyruvate <=> 1-Deoxy-D-xylulose 5-phosphate. Pyruvate + D-Glyceraldehyde 3-phosphate <=> 1-Deoxy-D-xylulose 5-phosphate + CO2 (R05636, EC 2.2.1.7). Catalysed by 1-deoxy-D-xylulose-5-phosphate synthase: dxsB (LG36_1623).
  2-C-Methyl-D-erythritol 4-phosphate <=> 4-(Cytidine 5'-diphospho)-2-C-methyl-D-erythritol. 2-C-Methyl-D-erythritol 4-phosphate + CTP <=> 4-(Cytidine 5'-diphospho)-2-C-methyl-D-erythritol + Diphosphate (R05633, EC 2.7.7.60). Catalysed by 2-C-methyl-D-erythritol 4-phosphate cytidylyltransferase: ispD (LG36_0193).
  Anthraniloyl-CoA <=> 2-Methylquinolin-4-ol. Anthraniloyl-CoA + 2 Malonyl-CoA <=> 2-Methylquinolin-4-ol + 3 CO2 + 3 CoA (R12049, EC 2.3.1.-). Catalysed by acyl carrier protein: acpP (LG36_0757).
  Indoleglycerol phosphate <=> Indole. Indoleglycerol phosphate <=> Indole + D-Glyceraldehyde 3-phosphate (R02340, EC 4.2.1.20). Catalysed by tryptophan synthase alpha chain: trpA; tryptophan synthase beta chain: trpB.
  L-Methionine <=> S-Adenosyl-L-methionine. Orthophosphate + Diphosphate + S-Adenosyl-L-methionine <=> ATP + L-Methionine + H2O (R00177, EC 2.5.1.6). Catalysed by S-adenosylmethionine synthetase: metK (LG36_1857).
  Acetyl-CoA + Oxaloacetate <=> Citrate. Citrate + CoA <=> Acetyl-CoA + H2O + Oxaloacetate (R00351, EC 2.3.3.1, 2.3.3.5). Catalysed by citrate synthase: gltA (LG36_0615).
  Citrate <=> cis-Aconitate. Citrate <=> cis-Aconitate + H2O (R01325, EC 4.2.1.3). Catalysed by aconitate hydratase: citB (LG36_0616).
  cis-Aconitate <=> Isocitrate. Isocitrate <=> cis-Aconitate + H2O (R01900, EC 4.2.1.3). Catalysed by aconitate hydratase: citB.
  2-Dehydropantoate <=> (R)-Pantoate. (R)-Pantoate + NADP+ <=> 2-Dehydropantoate + NADPH + H+ (R02472, EC 1.1.1.169). Catalysed by 2-dehydropantoate 2-reductase: panE (LG36_1062).
  L-Aspartate <=> beta-Alanine. L-Aspartate <=> beta-Alanine + CO2 (R00489, EC 4.1.1.15). Catalysed by glutamate decarboxylase: gadA (LG36_1111).
  L-Arogenate <=> L-Phenylalanine. L-Arogenate <=> L-Phenylalanine + H2O + CO2 (R00691, EC 4.2.1.51). Catalysed by prephenate dehydratase: pheA.
  trans,trans-Farnesyl diphosphate <=> di-trans,poly-cis-Undecaprenyl diphosphate. trans,trans-Farnesyl diphosphate + 8 Isopentenyl diphosphate <=> di-trans,poly-cis-Undecaprenyl diphosphate + 8 Diphosphate (R06447, EC 2.5.1.31). Catalysed by undecaprenyl diphosphate synthase: uppS (LG36_2071).
  Acyl-carrier protein + Malonyl-CoA <=> Malonyl-[acyl-carrier protein]. Malonyl-CoA + Acyl-carrier protein <=> CoA + Malonyl-[acyl-carrier protein] (R01626, EC 2.3.1.39). Catalysed by [acyl-carrier-protein] S-malonyltransferase: fabD (LG36_0758).
  Acetyl-CoA <=> Malonyl-CoA. ATP + Acetyl-CoA + HCO3- <=> ADP + Orthophosphate + Malonyl-CoA (R00742, EC 6.4.1.2). Catalysed by acetyl-CoA carboxylase, biotin carboxylase subunit: accC (LG36_0764); acetyl-CoA carboxylase carboxyl transferase subunit alpha: accA (LG36_0766); acetyl-CoA carboxylase carboxyl transferase subunit beta: accD (LG36_0765); acetyl-CoA carboxylase biotin carboxyl carrier protein: LG36_0761.
  Malonyl-CoA <=> Dodecanoyl-[acyl-carrier protein]. Malonyl-CoA + Acetyl-CoA <=> Dodecanoyl-[acyl-carrier protein] (R11671). Catalysed by 3-oxoacyl-[acyl-carrier protein] reductase: fabG1 (LG36_0759), yiaB (LG36_0780), fabG (LG36_1740); enoyl-[acyl-carrier protein] reductase I: fabI (LG36_0491); [acyl-carrier-protein] S-malonyltransferase: fabD.
  Phosphoenolpyruvate + Glycerone <=> Pyruvate + Glycerone phosphate (R01012, EC 2.7.1.121). Catalysed by phosphoenolpyruvate---glycerone phosphotransferase subunit DhaK: dhaK (LG36_0231).

This pathway is Biosynthesis of secondary metabolites - Lactococcus lactis AI06.
KEGG pathway llj01110
Class: Pathway map
